bin3_SPAdes_re-assembly_contigs.fa_assembly.RAST.mdl (vicru93/Community-scale-metabolic-modelling-in-AD): Pyrimidine metabolism
Organism: an organism or community that the file does not name
30 reactions and 49 genes.
The model file names no subsystems; reactions are grouped by the subsystem or pathway that their identifiers have in BiGG, VMH, KEGG or MetaCyc, so a group may be only a fragment of its pathway.

reaction | equation | compartment | EC | gene rule | PMID
ATP:dCDP phosphotransferase | ATP + dCDP ⇌ ADP + dCTP | cytosol | 2.7.4.6 | bin3_SPAdes_re-assembly_contigs.fa_assembly.RAST.CDS.1428_mRNA and bin3_SPAdes_re-assembly_contigs.fa_assembly.RAST.CDS.1428 | -
ATP:2'-deoxy-5-hydroxymethylcytidine-5'-diphosphate phosphotransferase | ATP + 2'-Deoxy-5-hydroxymethylcytidine-5'-diphosphate → ADP + 2'-Deoxy-5-hydroxymethylcytidine-5'-triphosphate | cytosol | 2.7.4.6 | bin3_SPAdes_re-assembly_contigs.fa_assembly.RAST.CDS.1428_mRNA and bin3_SPAdes_re-assembly_contigs.fa_assembly.RAST.CDS.1428 | -
2'-Deoxycytidine 5'-monophosphate phosphohydrolase | H2O + dCMP → Phosphate + Deoxycytidine | cytosol | 3.1.3.5, 3.1.3.- | (bin3_SPAdes_re-assembly_contigs.fa_assembly.RAST.CDS.972_mRNA and bin3_SPAdes_re-assembly_contigs.fa_assembly.RAST.CDS.972) or (bin3_SPAdes_re-assembly_contigs.fa_assembly.RAST.CDS.2130_mRNA and bin3_SPAdes_re-assembly_contigs.fa_assembly.RAST.CDS.4008_mRNA and bin3_SPAdes_re-assembly_contigs.fa_assembly.RAST.CDS.4008 and bin3_SPAdes_re-assembly_contigs.fa_assembly.RAST.CDS.2130) | -
dCMP aminohydrolase | H2O + H+ + dCMP → NH3 + dUMP | cytosol | 3.5.4.12 | bin3_SPAdes_re-assembly_contigs.fa_assembly.RAST.CDS.3967_mRNA and bin3_SPAdes_re-assembly_contigs.fa_assembly.RAST.CDS.3967 | -
ATP:dUMP phosphotransferase | ATP + H+ + dUMP ⇌ ADP + dUDP | cytosol | 2.7.4.9, 2.7.4.4 | bin3_SPAdes_re-assembly_contigs.fa_assembly.RAST.CDS.3267_mRNA and bin3_SPAdes_re-assembly_contigs.fa_assembly.RAST.CDS.3267 | -
ATP:dUDP phosphotransferase | ATP + dUDP ⇌ ADP + dUTP | cytosol | 2.7.4.6 | bin3_SPAdes_re-assembly_contigs.fa_assembly.RAST.CDS.1428_mRNA and bin3_SPAdes_re-assembly_contigs.fa_assembly.RAST.CDS.1428 | -
2'-Deoxyuridine 5'-monophosphate phosphohydrolase | H2O + dUMP → Phosphate + Deoxyuridine | cytosol | 3.1.3.5 | (bin3_SPAdes_re-assembly_contigs.fa_assembly.RAST.CDS.972_mRNA and bin3_SPAdes_re-assembly_contigs.fa_assembly.RAST.CDS.972) or (bin3_SPAdes_re-assembly_contigs.fa_assembly.RAST.CDS.2130_mRNA and bin3_SPAdes_re-assembly_contigs.fa_assembly.RAST.CDS.4008_mRNA and bin3_SPAdes_re-assembly_contigs.fa_assembly.RAST.CDS.4008 and bin3_SPAdes_re-assembly_contigs.fa_assembly.RAST.CDS.2130) | -
deoxyuridine:orthophosphate 2-deoxy-D-ribosyltransferase | Phosphate + Deoxyuridine ⇌ Uracil + deoxyribose-1-phosphate | cytosol | 2.4.2.23, 2.4.2.3, 2.4.2.1, 2.4.2.4 | bin3_SPAdes_re-assembly_contigs.fa_assembly.RAST.CDS.4318 and bin3_SPAdes_re-assembly_contigs.fa_assembly.RAST.CDS.4318_mRNA | -
5,10-Methylenetetrahydrofolate:dUMP C-methyltransferase | 5-10-Methylenetetrahydrofolate + dUMP → dTMP + Dihydrofolate | cytosol | 2.1.1.45 | bin3_SPAdes_re-assembly_contigs.fa_assembly.RAST.CDS.3473_mRNA and bin3_SPAdes_re-assembly_contigs.fa_assembly.RAST.CDS.1122 and bin3_SPAdes_re-assembly_contigs.fa_assembly.RAST.CDS.1122_mRNA and bin3_SPAdes_re-assembly_contigs.fa_assembly.RAST.CDS.3473 | -
Thymidylate 5'-phosphohydrolase | H2O + dTMP → Phosphate + Thymidine | cytosol | 3.1.3.35, 3.1.3.5 | (bin3_SPAdes_re-assembly_contigs.fa_assembly.RAST.CDS.972_mRNA and bin3_SPAdes_re-assembly_contigs.fa_assembly.RAST.CDS.972) or (bin3_SPAdes_re-assembly_contigs.fa_assembly.RAST.CDS.2130_mRNA and bin3_SPAdes_re-assembly_contigs.fa_assembly.RAST.CDS.4008_mRNA and bin3_SPAdes_re-assembly_contigs.fa_assembly.RAST.CDS.4008 and bin3_SPAdes_re-assembly_contigs.fa_assembly.RAST.CDS.2130) | -
ATP:dTMP phosphotransferase | ATP + H+ + dTMP ⇌ ADP + dTDP | cytosol | 2.7.4.12, 2.7.4.9, 2.7.4.13 | bin3_SPAdes_re-assembly_contigs.fa_assembly.RAST.CDS.3267_mRNA and bin3_SPAdes_re-assembly_contigs.fa_assembly.RAST.CDS.3267 | -
ATP:dTDP phosphotransferase | ATP + dTDP ⇌ ADP + TTP | cytosol | 2.7.4.6 | bin3_SPAdes_re-assembly_contigs.fa_assembly.RAST.CDS.1428_mRNA and bin3_SPAdes_re-assembly_contigs.fa_assembly.RAST.CDS.1428 | -
Cytidine-5'-monophosphate phosphohydrolase | H2O + CMP → Phosphate + Cytidine | cytosol | 3.1.3.5, 3.1.3.91 | (bin3_SPAdes_re-assembly_contigs.fa_assembly.RAST.CDS.972_mRNA and bin3_SPAdes_re-assembly_contigs.fa_assembly.RAST.CDS.972) or (bin3_SPAdes_re-assembly_contigs.fa_assembly.RAST.CDS.2130_mRNA and bin3_SPAdes_re-assembly_contigs.fa_assembly.RAST.CDS.4008_mRNA and bin3_SPAdes_re-assembly_contigs.fa_assembly.RAST.CDS.4008 and bin3_SPAdes_re-assembly_contigs.fa_assembly.RAST.CDS.2130) | -
P1,P4-bis(5'-uridyl)-tetraphosphate uridylohydrolase | H2O + UppppU → UTP + H+ + UMP | cytosol | 3.6.1.17 | bin3_SPAdes_re-assembly_contigs.fa_assembly.RAST.CDS.276 and bin3_SPAdes_re-assembly_contigs.fa_assembly.RAST.CDS.276_mRNA | -
UTP:L-glutamine amido-ligase (ADP-forming) | H2O + ATP + L-Glutamine + UTP → ADP + Phosphate + L-Glutamate + CTP + 2 H+ | cytosol | 6.3.4.2 | bin3_SPAdes_re-assembly_contigs.fa_assembly.RAST.CDS.1521_mRNA and bin3_SPAdes_re-assembly_contigs.fa_assembly.RAST.CDS.1521 | -
2'-Deoxyuridine 5'-triphosphate:oxydized-thioredoxin 2'-oxidoreductase | CTP + trdrd → H2O + dCTP + trdox | cytosol | 1.17.4.2 | bin3_SPAdes_re-assembly_contigs.fa_assembly.RAST.CDS.3352_mRNA and bin3_SPAdes_re-assembly_contigs.fa_assembly.RAST.CDS.4219_mRNA and bin3_SPAdes_re-assembly_contigs.fa_assembly.RAST.CDS.3352 and bin3_SPAdes_re-assembly_contigs.fa_assembly.RAST.CDS.4219 | -
NADPH:oxidized-thioredoxin oxidoreductase | NADPH + H+ + trdox ⇌ NADP + trdrd | cytosol | 1.8.1.9, 1.6.4.5 | bin3_SPAdes_re-assembly_contigs.fa_assembly.RAST.CDS.3623 and bin3_SPAdes_re-assembly_contigs.fa_assembly.RAST.CDS.3623_mRNA | -
2'-Deoxyuridine 5'-triphosphate:oxydized-thioredoxin 2'-oxidoreductase | UTP + trdrd → H2O + dUTP + trdox | cytosol | 1.17.4.2 | bin3_SPAdes_re-assembly_contigs.fa_assembly.RAST.CDS.3352_mRNA and bin3_SPAdes_re-assembly_contigs.fa_assembly.RAST.CDS.4219_mRNA and bin3_SPAdes_re-assembly_contigs.fa_assembly.RAST.CDS.3352 and bin3_SPAdes_re-assembly_contigs.fa_assembly.RAST.CDS.4219 | -
ATP:CDP phosphotransferase | ATP + CDP ⇌ ADP + CTP | cytosol | 2.7.4.6 | bin3_SPAdes_re-assembly_contigs.fa_assembly.RAST.CDS.1428_mRNA and bin3_SPAdes_re-assembly_contigs.fa_assembly.RAST.CDS.1428 | -
UTP:ammonia ligase(ADP-forming) | ATP + NH3 + UTP → ADP + Phosphate + CTP + 2 H+ | cytosol | 6.3.4.2 | bin3_SPAdes_re-assembly_contigs.fa_assembly.RAST.CDS.1521_mRNA and bin3_SPAdes_re-assembly_contigs.fa_assembly.RAST.CDS.1521 | -
ATP:UDP phosphotransferase | ATP + UDP ⇌ ADP + UTP | cytosol | 2.7.4.6 | bin3_SPAdes_re-assembly_contigs.fa_assembly.RAST.CDS.1428_mRNA and bin3_SPAdes_re-assembly_contigs.fa_assembly.RAST.CDS.1428 | -
Uridine 5'-monophosphate phosphohydrolase | H2O + UMP → Phosphate + Uridine | cytosol | 3.1.3.5 | (bin3_SPAdes_re-assembly_contigs.fa_assembly.RAST.CDS.972_mRNA and bin3_SPAdes_re-assembly_contigs.fa_assembly.RAST.CDS.972) or (bin3_SPAdes_re-assembly_contigs.fa_assembly.RAST.CDS.2130_mRNA and bin3_SPAdes_re-assembly_contigs.fa_assembly.RAST.CDS.4008_mRNA and bin3_SPAdes_re-assembly_contigs.fa_assembly.RAST.CDS.4008 and bin3_SPAdes_re-assembly_contigs.fa_assembly.RAST.CDS.2130) | -
ATP:UMP phosphotransferase | ATP + H+ + UMP ⇌ ADP + UDP | cytosol | 2.7.4.22, 2.7.4.14, 2.7.4.4 | bin3_SPAdes_re-assembly_contigs.fa_assembly.RAST.CDS.4250 | -
hydrogen-carbonate:L-glutamine amido-ligase (ADP-forming, carbamate-phosphorylating) | H2O + 2 ATP + L-Glutamine + H2CO3 → 2 ADP + Phosphate + L-Glutamate + 2 H+ + Carbamoylphosphate | cytosol | 6.3.5.5 | bin3_SPAdes_re-assembly_contigs.fa_assembly.RAST.CDS.1778_mRNA and bin3_SPAdes_re-assembly_contigs.fa_assembly.RAST.CDS.1779_mRNA and bin3_SPAdes_re-assembly_contigs.fa_assembly.RAST.CDS.2916 and bin3_SPAdes_re-assembly_contigs.fa_assembly.RAST.CDS.1779 and bin3_SPAdes_re-assembly_contigs.fa_assembly.RAST.CDS.2916_mRNA and bin3_SPAdes_re-assembly_contigs.fa_assembly.RAST.CDS.1778 | -
Carbamoyl-phosphate:L-aspartate carbamoyltransferase | L-Aspartate + Carbamoylphosphate → Phosphate + H+ + N-Carbamoyl-L-aspartate | cytosol | 2.1.3.2 | (bin3_SPAdes_re-assembly_contigs.fa_assembly.RAST.CDS.3185 and bin3_SPAdes_re-assembly_contigs.fa_assembly.RAST.CDS.3185_mRNA) or (bin3_SPAdes_re-assembly_contigs.fa_assembly.RAST.CDS.3184_mRNA and bin3_SPAdes_re-assembly_contigs.fa_assembly.RAST.CDS.3184) | -
(S)-Dihydroorotate amidohydrolase | H+ + N-Carbamoyl-L-aspartate → H2O + S-Dihydroorotate | cytosol | 3.5.2.3 | - | -
(S)-dihydroorotate:NAD+ oxidoreductase | NAD + S-Dihydroorotate ⇌ NADH + H+ + Orotate | cytosol | 1.3.1.14, 1.3.3.2 | (bin3_SPAdes_re-assembly_contigs.fa_assembly.RAST.CDS.3812_mRNA and bin3_SPAdes_re-assembly_contigs.fa_assembly.RAST.CDS.3812) or (bin3_SPAdes_re-assembly_contigs.fa_assembly.RAST.CDS.3811_mRNA and bin3_SPAdes_re-assembly_contigs.fa_assembly.RAST.CDS.3811) | -
Orotidine-5'-phosphate:diphosphate phospho-alpha-D-ribosyl-transferase | PRPP + Orotate → PPi + H+ + Orotidylic acid | cytosol | 2.4.2.10 | bin3_SPAdes_re-assembly_contigs.fa_assembly.RAST.CDS.4093 and bin3_SPAdes_re-assembly_contigs.fa_assembly.RAST.CDS.1886_mRNA and bin3_SPAdes_re-assembly_contigs.fa_assembly.RAST.CDS.53 and bin3_SPAdes_re-assembly_contigs.fa_assembly.RAST.CDS.1886 and bin3_SPAdes_re-assembly_contigs.fa_assembly.RAST.CDS.4093_mRNA and bin3_SPAdes_re-assembly_contigs.fa_assembly.RAST.CDS.53_mRNA | -
orotidine-5'-phosphate carboxy-lyase (UMP-forming) | H+ + Orotidylic acid → CO2 + UMP | cytosol | 4.1.1.23 | - | -
ATP:CMP phosphotransferase | ATP + CMP + H+ → ADP + CDP | cytosol | 2.7.4.14, 2.7.4.25 | - | -